One subsystem of 1263010.0 (lanl/friendlyNets), a genome-scale metabolic model of Firmicutes bacterium CAG:227: 15 reactions and 15 genes.
The model file names no subsystems; reactions are grouped by the subsystem or pathway that their identifiers have in BiGG, VMH, KEGG or MetaCyc, so a group may be only a fragment of its pathway.

reaction | equation | compartment | EC | gene rule | PMID
UDP-glucose:NAD+ 6-oxidoreductase | 2 NAD + UDP-glucose + H2O <=> 2 NADH + UDPglucuronate + 3 H+ | cytosol | 1.1.1.22 | CDC91493.1 | -
ATP:D-xylulose 5-phosphotransferase | D-Lyxulose + ATP => D-Xylulose5-phosphate + ADP + H+ | cytosol | 2.7.1.17 | CDC93002.1 | -
L-ribulose-5-phosphate 4-epimerase | L-ribulose-5-phosphate <=> D-Xylulose5-phosphate | cytosol | 5.1.3.4 | CDC92700.1 | -
ATP:D-ribulose 5-phosphotransferase | D-Ribulose + ATP => ADP + H+ + D-Ribulose5-phosphate | cytosol | 2.7.1.16, 2.7.1.47 | CDC92698.1 | -
D-Galacturonate aldose-ketose-isomerase | D-Galacturonate <=> D-Tagaturonate | cytosol | 5.3.1.12 | CDC91988.1 | -
D-Altronate:NAD+ 3-oxidoreductase | D-Altronate + NAD <=> NADH + H+ + D-Tagaturonate | cytosol | 1.1.1.58 | CDC91993.1 or CDC91806.1 | -
D-Galacturonate aldose-ketose-isomerase | galacturonate <=> D-Tagaturonate | cytosol | 5.3.1.12 | CDC91988.1 | -
D-altronate hydro-lyase (2-dehydro-3-deoxy-D-gluconate-forming) | D-Altronate => H2O + 2-keto-3-deoxygluconate | cytosol | 4.2.1.7 | CDC91805.1 or CDC91992.1 | -
2-Dehydro-3-deoxy-D-gluconate:NAD+ 5-oxidoreductase | 2-keto-3-deoxygluconate + NAD <=> 2,5-Diketo-3-deoxy-D-gluconate + NADH + H+ | cytosol | 1.1.1.125, 1.1.1.127 | CDC94536.1 | -
D-Mannonate:NAD+ 5-oxidoreductase | D-Mannonate + NAD <=> D-Fructuronate + NADH + H+ | cytosol | 1.1.1.57 | CDC93481.1 or CDC91521.1 | -
D-glucuronate aldose-ketose-isomerase | Glucuronate <=> D-Fructuronate | cytosol | 5.3.1.12 | CDC91988.1 | -
L-Arabitol:NADP+ 1-oxidoreductase | L-Lyxitol + NADP <=> NADPH + H+ + L-Arabinose | cytosol | 1.1.1.21 | CDC94265.1 | -
L-Arabinose aldose-ketose-isomerase | L-Arabinose <=> L-Ribulose | cytosol | 5.3.1.4 | CDC91740.1 | -
ATP:L-ribulose 5-phosphotransferase | ATP + L-Ribulose => ADP + H+ + L-ribulose-5-phosphate | cytosol | 2.7.1.16 | CDC92698.1 | -
D-mannonate hydro-lyase | D-Mannonate => H2O + 2-keto-3-deoxygluconate | cytosol | 4.2.1.8 | CDC93479.1 | -

Subsystem: Pentose and glucuronate interconversions